One subsystem of AGORA2 Streptococcus pneumoniae BS455, a genome-scale metabolic model of Streptococcus pneumoniae BS455, version 2.01: 4 reactions and 2 genes.

- Chloramphenicol + H+ + NADPH ⇌ H2O + NADP+ + Nitrosochloramphenicol in the cytosol. Chloramphenicol Microbiota nitroreduction, encoded by 595501.4.128.peg.
- Clonazepam + 3 H+ + 3 NADPH ⇌ 7-Aminoclonazepam + 2 H2O + 3 NADP+ in the cytosol. Clonazepam Microbiota nitroreduction, encoded by 595501.4.128.peg.
- Gemcitabine + H2O + H+ → 2,2-Difluorodeoxyuridine + Ammonium in the cytosol. Cytidine Deaminase (Gemcitabine), encoded by 595501.4.210.peg.
- 3 H+ + 3 NADPH + Nitrazepam, Benzalin, Neozepam ⇌ 7-Amino Nitrozepam + 2 H2O + 3 NADP+ in the cytosol. Nitrazepam Microbiota nitroreduction, encoded by 595501.4.128.peg.

Genes: 595501.4.128.peg, 595501.4.210.peg

Subsystem: Drug metabolism